One subsystem of MEintmetabat1091Balanced (celawson87/reverseEcology), a genome-scale metabolic model of an organism or community that the file does not name: 3 reactions and 2 genes.

1. 6,7-Dimethyl-8-(1-D-ribityl)lumazine:6,7-dimethyl-8-(1-D-ribityl), EC 2.5.1.9
   2 6-7-Dimethyl-8--1-D-ribityllumazine → 4--1-D-Ribitylamino-5-aminouracil + Riboflavin  (cytoplasm)
   Genes: kb|g.236095.CDS.344

2. ATP:riboflavin 5'-phosphotransferase, EC 2.7.1.26
   ATP + Riboflavin ⇌ ADP + FMN  (cytoplasm)
   Genes: kb|g.236095.CDS.348 and kb|g.236095.CDS.348

3. ATP:FMN adenylyltransferase, EC 2.7.7.2
   ATP + FMN → PPi + FAD  (cytoplasm)
   Genes: kb|g.236095.CDS.348 and kb|g.236095.CDS.348

Genes: kb|g.236095.CDS.344, kb|g.236095.CDS.348

Subsystem: riboflavin to FAD|Riboflavin, FMN and FAD metabolism